# Cardiolipin Biosynthesis CL(22:5(4Z,7Z,10Z,13Z,16Z)/22:6(4Z,7Z,10Z,13Z,16Z,19Z)/22:5(4Z,7Z,10Z,13Z,16Z)/22:5(7Z,10Z,13Z,16Z,19Z)) (SMP0344574)

Organism: Mus musculus
Category: Metabolite Pathway / Metabolic

## Summary
Cardiolipin (CL) is an important component of the inner mitochondrial membrane where it constitutes about 20% of the total lipid composition. It is essential for the optimal function of numerous enzymes that are involved in mitochondrial energy metabolism (Wikipedia). Cardiolipin biosynthesis occurs mainly in the mitochondria, but there also exists an alternative synthesis route for CDP-diacylglycerol that takes place in the endoplasmic reticulum. This second route may supplement this pathway. All membrane-localized enzymes are coloured dark green in the image. First, dihydroxyacetone phosphate (or glycerone phosphate) from glycolysis is used by the cytosolic enzyme glycerol-3-phosphate dehydrogenase [NAD(+)] to synthesize sn-glycerol 3-phosphate. Second, the mitochondrial outer membrane enzyme glycerol-3-phosphate acyltransferase esterifies an acyl-group to the sn-1 position of sn-glycerol 3-phosphate to form 1-acyl-sn-glycerol 3-phosphate (lysophosphatidic acid or LPA). Third, the enzyme 1-acyl-sn-glycerol-3-phosphate acyltransferase converts LPA into phosphatidic acid (PA or 1,2-diacyl-sn-glycerol 3-phosphate) by esterifying an acyl-group to the sn-2 position of the glycerol backbone. PA is then transferred to the inner mitochondrial membrane to continue cardiolipin synthesis. Fourth, magnesium-dependent phosphatidate cytidylyltransferase catalyzes the conversion of PA into CDP-diacylglycerol. Fifth, CDP-diacylglycerol--glycerol-3-phosphate 3-phosphatidyltransferase synthesizes phosphatidylglycerophosphate (PGP). Sixth, phosphatidylglycerophosphatase and protein-tyrosine phosphatase dephosphorylates PGP to form phosphatidylglycerol (PG). Last, cardiolipin synthase catalyzes the synthesis of cardiolipin by transferring a phosphatidyl group from a second CDP-diacylglycerol to PG. It requires a divalent metal cation cofactor.

## References
PMID 3027100, PMID 3755721, PMID 3015943, PMID 1721057, PMID 16682971, PMID 16141072